# Cardiolipin Biosynthesis CL(18:4(6Z,9Z,12Z,15Z)/18:0/16:1(9Z)/20:2(11Z,14Z)) (SMP0660054)

Organism: Rattus norvegicus
Category: Metabolite Pathway / Metabolic
Propagated by homology from SMP0219470

## Description
Cardiolipin (CL) is an important component of the inner mitochondrial membrane where it constitutes about 20% of the total lipid composition. It is essential for the optimal function of numerous enzymes that are involved in mitochondrial energy metabolism (Wikipedia). Cardiolipin biosynthesis occurs mainly in the mitochondria, but there also exists an alternative synthesis route for CDP-diacylglycerol that takes place in the endoplasmic reticulum. This second route may supplement this pathway. All membrane-localized enzymes are coloured dark green in the image. First, dihydroxyacetone phosphate (or glycerone phosphate) from glycolysis is used by the cytosolic enzyme glycerol-3-phosphate dehydrogenase [NAD(+)] to synthesize sn-glycerol 3-phosphate. Second, the mitochondrial outer membrane enzyme glycerol-3-phosphate acyltransferase esterifies an acyl-group to the sn-1 position of sn-glycerol 3-phosphate to form 1-acyl-sn-glycerol 3-phosphate (lysophosphatidic acid or LPA). Third, the enzyme 1-acyl-sn-glycerol-3-phosphate acyltransferase converts LPA into phosphatidic acid (PA or 1,2-diacyl-sn-glycerol 3-phosphate) by esterifying an acyl-group to the sn-2 position of the glycerol backbone. PA is then transferred to the inner mitochondrial membrane to continue cardiolipin synthesis. Fourth, magnesium-dependent phosphatidate cytidylyltransferase catalyzes the conversion of PA into CDP-diacylglycerol. Fifth, CDP-diacylglycerol--glycerol-3-phosphate 3-phosphatidyltransferase synthesizes phosphatidylglycerophosphate (PGP). Sixth, phosphatidylglycerophosphatase and protein-tyrosine phosphatase dephosphorylates PGP to form phosphatidylglycerol (PG). Last, cardiolipin synthase catalyzes the synthesis of cardiolipin by transferring a phosphatidyl group from a second CDP-diacylglycerol to PG. It requires a divalent metal cation cofactor.

## References
PMID 15057822, PMID 22673903, PMID 15489334, PMID 15632090